Lipopolysaccharide Biosynthesis (SMP0407751)

Organism: Pseudoflavonifractor capillosus ATCC 29799
Category: Metabolite Pathway / Metabolic
Propagated by homology from SMP0000851

Description:
E. coli lipid A is synthesized on the cytoplasmic surface of the inner membrane. Starting with either the fructose 6-phosphate produced by glycolysis and pyruvate dehydrogenase or obtained from the interaction with D-fructose interacting with a mannose PTS permease. Fructose 6-phosphate interacts with L-glutamine through a D-fructose-6-phosphate aminotransferase resulting into a L-glutamic acid and a glucosamine 6-phosphate. The latter compound is isomerized through a phosphoglucosamine mutase resulting a glucosamine 1-phosphate. This compound is acetylated, interacting with acetyl-CoA through a bifunctional protein glmU resulting in a Coenzyme A, hydrogen ion and N-acetyl-glucosamine 1-phosphate. The latter interacts with UTP and hydrogen ion through the bifunctional protein glmU resulting in a pyrophosphate and a UDP-N-acetylglucosamine. UDP-N-acetylglucosamine iinteracts with (3R)-3-hydroxymyristoyl-[acp] through an UDP-N-acetylglucosamine acyltransferase resulting in a holo-[acp] and a UDP-3-O[(3R)-3-hydroxymyristoyl]-N-acetyl-alpha-D-glucosamine. The latter continues and reacts with water through UDP-3-O-acyl-N-acetylglucosamine deacetylase resulting in an acetic acid and UDP-3-O-(3-hydroxymyristoyl)-α-D-glucosamine. The latter compound interacts with (3R)-3-hydroxymyristoyl-[acp] through UDP-3-O-(R-3-hydroxymyristoyl)-glucosamine N-acyltransferase releasing a hydrogen ion, a holo-acp and UDP-2-N,3-O-bis[(3R)-3-hydroxytetradecanoyl]-α-D-glucosamine. The latter compound is hydrolase by interacting with water and a UDP-2,3-diacylglucosamine hydrolase resulting in UMP, hydrogen ion and 2,3-bis[(3R)-3-hydroxymyristoyl]-α-D-glucosaminyl 1-phosphate. The latter interacts with a UDP-2-N,3-O-bis[(3R)-3-hydroxytetradecanoyl]-α-D-glucosamine through a lipid A disaccharide synthase resulting in a release of UDP, hydrogen ion and a lipid A disaccharide. The lipid A disaccharide is phosphorylated by an ATP mediated tetraacyldisaccharide 4'-kinase resulting in the release of hydrogen ion and lipid IVA. A D-ribulose 5-phosphate is isomerized with D-arabinose 5-phosphate isomerase 2 resulting in a D-arabinose 5-phosphate. D-arabinose 5-phosphate interacts with water and phosphoenolpyruvic acid through a 3-deoxy-D-manno-octulosonate 8-phosphate synthase resulting in the release of phosphate and 3-deoxy-D-manno-octulosonate 8-phosphate. This compound interacts with water through a 3-deoxy-D-manno-octulosonate 8-phosphate phosphatase thus releasing a phosphate and a 3-deoxy-D-manno-octulosonate. The latter compound interacts with CTP through a 3-deoxy-D-manno-octulosonate cytidylyltransferase resulting in a pyrophosphate and CMP-3-deoxy-α-D-manno-octulosonate. CMP-3-deoxy-α-D-manno-octulosonate and lipid IVA interact with each other through a KDO transferase resulting in CMP, hydrogen ion and alpha-Kdo-(2-->6)-lipid IVA. The latter compound reacts with CMP-3-deoxy-α-D-manno-octulosonate through a KDO transferase resulting in a CMP, hydrogen ion, and a a-Kdo-(2->4)-a-Kdo-(2->6)-lipid IVA. The latter compound can either react with a palmitoleoyl-acp through a palmitoleoyl acyltransferase resulting in the release of a holo-acyl carriere protein and a Kdo2-palmitoleoyl-lipid IVa which in turn reacts with a myristoyl-acp through a myristoyl-acp dependent acyltransferase resulting in a release of a holo-acp and a Kdo2-lipid A, cold adapted, or it can interact with a dodecanoyl-[acp] lauroyl acyltransferase resulting in a holo-[acp] and a (KDO)2-(lauroyl)-lipid IVA. The latter compound reacts with a myristoyl-[acp] through a myristoyl-acyl carrier protein (ACP)-dependent acyltransferase resulting in a holo-[acp], (KDO)2-lipid A. The latter compound reacts with ADP-L-glycero-beta-D-manno-heptose through ADP-heptose:LPS heptosyltransferase I resulting hydrogen ion, ADP, heptosyl-KDO2-lipid A. The latter compound interacts with ADP-L-glycero-beta-D-manno-heptose through ADP-heptose:LPS heptosyltransferase II resulting in ADP, hydrogen ion and (heptosyl)2-Kdo2-lipid A. The latter compound UDP-glucose interacts with (heptosyl)2-Kdo2-lipid A resulting in UDP, hydrogen ion and glucosyl-(heptosyl)2-Kdo2-lipid A. Glucosyl-(heptosyl)2-Kdo2-lipid A (Escherichia coli) is phosphorylated through an ATP-mediated lipopolysaccharide core heptose (I) kinase resulting in ADP, hydrogen ion and glucosyl-(heptosyl)2-Kdo2-lipid A-phosphate. The latter compound interacts with ADP-L-glycero-beta-D-manno-heptose through a lipopolysaccharide core heptosyl transferase III resulting in ADP, hydrogen ion, and glucosyl-(heptosyl)3-Kdo2-lipid A-phosphate. The latter compound is phosphorylated through an ATP-driven lipopolysaccharide core heptose (II) kinase resulting in ADP, hydrogen ion and glucosyl-(heptosyl)3-Kdo2-lipid A-bisphosphate. The latter compound interacts with UDP-alpha-D-galactose through a UDP-D-galactose:(glucosyl)lipopolysaccharide-1,6-D-galactosyltransferase resulting in a UDP, a hydrogen ion and a galactosyl-glucosyl-(heptosyl)3-Kdo2-lipid A-bisphosphate. The latter compound interacts with UDP-glucose through a (glucosyl)LPS α-1,3-glucosyltransferase resulting in a hydrogen ion, a UDP and galactosyl-(glucosyl)2-(heptosyl)3-Kdo2-lipid A-bisphosphate. This compound then interacts with UDP-glucose through a UDP-glucose:(glucosyl)LPS α-1,2-glucosyltransferase resulting in UDP, a hydrogen ion and galactosyl-(glucosyl)3-(heptosyl)3-Kdo2-lipid A-bisphosphate. This compound then interacts with ADP-L-glycero-beta-D-manno-heptose through a lipopolysaccharide core biosynthesis; heptosyl transferase IV; probably hexose transferase resulting in a Lipid A-core. A lipid A-core is then exported into the periplasmic space by a lipopolysaccharide ABC transporter. The lipid A-core is then flipped to the outer surface of the inner membrane by the ATP-binding cassette (ABC) transporter, MsbA. An additional integral membrane protein, YhjD, has recently been implicated in LPS export across the IM. The smallest LPS derivative that supports viability in E. coli is lipid IVA. However, it requires mutations in either MsbA or YhjD, to suppress the normally lethal consequence of an incomplete lipid A . Recent studies with deletion mutants implicate the periplasmic protein LptA, the cytosolic protein LptB, and the IM proteins LptC, LptF, and LptG in the subsequent transport of nascent LPS to the outer membrane (OM), where the LptD/LptE complex flips LPS to the outer surface.